One subsystem of AGORA2 Acinetobacter baumannii NIPH 410, a genome-scale metabolic model of Acinetobacter baumannii NIPH 410, version 2.01: 7 reactions and 1 gene.

reaction | equation | compartment | EC | gene rule | PMID
Glycerone Phosphate Phosphohydrolase (Fostamatinib), periplasmatic | O2 [periplasm] + R788 (Fostamatinib) [periplasm] => CO2 [periplasm] + H+ [cytosol] + phosphate [cytosol] + R406 [periplasm] | several | - | - | -
Chloramphenicol Microbiota nitroreduction | Chloramphenicol + H+ + NADPH <=> H2O + NADP+ + Nitrosochloramphenicol | cytosol | - | 1217634.3.1566.peg | -
Cytochrome Cbb3 oxidase (Ubiquinol), periplasmatic | 4 H+ [cytosol] + 0.5 O2 [cytosol] + Ubiquinol-8 [cytosol] => H2O [cytosol] + 4 H+ [periplasm] + Ubiquinone-8 [cytosol] | several | - | - | -
Clonazepam Microbiota nitroreduction | Clonazepam + 3 H+ + 3 NADPH <=> 7-Aminoclonazepam + 2 H2O + 3 NADP+ | cytosol | - | 1217634.3.1566.peg | -
H+/K+ Gastric/Non-Gastric P-ATPase And ABC ATPase, periplasmatic | ATP [cytosol] + H2O [cytosol] + potassium [periplasm] => ADP [cytosol] + H+ [periplasm] + potassium [cytosol] + phosphate [cytosol] | several | 3.6.3.10, 3.6.3.12 | - | -
Nitrazepam Microbiota nitroreduction | 3 H+ + 3 NADPH + Nitrazepam, Benzalin, Neozepam <=> 7-Amino Nitrozepam + 2 H2O + 3 NADP+ | cytosol | - | 1217634.3.1566.peg | -
NAD(P) transhydrogenase, periplasmatic | 2 H+ [periplasm] + NADH [cytosol] + NADP+ [cytosol] => 2 H+ [cytosol] + NAD+ [cytosol] + NADPH [cytosol] | several | 1.6.1.1 | - | -

Subsystem: Drug metabolism